akk_GCF_018847015.1 (Zhangjyfree/fast-mic-manuscript): glycogen biosynthesis I (from ADP-D-Glucose)
Organism: an organism or community that the file does not name
7 reactions and 2 genes.

- Glucose-1-phosphate <=> D-glucose-6-phosphate in the cytosol. alpha-D-Glucose 1-phosphate 1,6-phosphomutase (EC 5.4.2.2), encoded by NZ_CP072018_1_1777.
- Ribose 1-phosphate <=> ribose-5-phosphate in the cytosol. D-Ribose 1,5-phosphomutase (EC 5.4.2.2), encoded by NZ_CP072018_1_1777.
- alpha-D-Hexose 1-phosphate <=> alpha-D-Hexose 6-phosphate in the cytosol. alpha-D-Hexose 1-phosphate 1,6-phosphomutase (EC 5.4.2.2), encoded by NZ_CP072018_1_1777.
- branching glycogen => Glycogen in the cytosol. 1,4-alpha-glucan branching enzyme (glycogen -> bglycogen) (EC 2.4.1.18), encoded by NZ_CP072018_1_2529.
- Amylose <=> Glycogen in the cytosol. 1,4-alpha-glucan branching enzyme (EC 2.4.1.18), encoded by NZ_CP072018_1_2529.
- Glucose-1-phosphate <=> beta-D-Glucose 6-phosphate in the cytosol. alpha-D-glucose 1,6-phosphomutase (EC 5.4.2.2), encoded by NZ_CP072018_1_1777.
- Ribose 1-phosphate <=> alpha-D-Ribose 5-phosphate in the cytosol. D-Ribose 1,5-phosphomutase (EC 5.4.2.2), encoded by NZ_CP072018_1_1777.